Starch and sucrose metabolism in Acinetobacter baumannii AYE
Subsystem of abamodel (karthik1290/Metrec), a genome-scale metabolic model of Acinetobacter baumannii AYE. It holds 3 reactions and 2 genes.

reaction | equation | compartment | EC | gene rule | PMID
trehalose-6-phosphate hydrolase | alpha,alpha'-Trehalose 6-phosphate -> alpha-D-Glucose + alpha-D-Glucose 6-phosphate | cytoplasm or cytosol | 3.2.1.93 | - | -
trehalose-6-phosphate synthase | alpha-D-Glucose 6-phosphate + UDP-glucose <-> alpha,alpha'-Trehalose 6-phosphate + UDP | cytoplasm or cytosol | 2.4.1.15 | ABAYE3007 | -
trehalose-6-phosphate phophatase, biosynthetic | alpha,alpha'-Trehalose 6-phosphate -> Orthophosphate + alpha,alpha-Trehalose | cytoplasm or cytosol | 3.1.3.12 | ABAYE3006 | -